Cardiolipin Biosynthesis CL(a-13:0/a-15:0/i-20:0/a-15:0)[rac] (PW366717)

Organism: Homo sapiens
Category: Metabolic

Summary
Cardiolipin (CL) is an important component of the inner mitochondrial membrane where it constitutes about 20% of the total lipid composition. It is essential for the optimal function of numerous enzymes that are involved in mitochondrial energy metabolism (Wikipedia). Cardiolipin biosynthesis occurs mainly in the mitochondria, but there also exists an alternative synthesis route for CDP-diacylglycerol that takes place in the endoplasmic reticulum. This second route may supplement this pathway. All membrane-localized enzymes are coloured dark green in the image. First, dihydroxyacetone phosphate (or glycerone phosphate) from glycolysis is used by the cytosolic enzyme glycerol-3-phosphate dehydrogenase [NAD(+)] to synthesize sn-glycerol 3-phosphate. Second, the mitochondrial outer membrane enzyme glycerol-3-phosphate acyltransferase esterifies an acyl-group to the sn-1 position of sn-glycerol 3-phosphate to form 1-acyl-sn-glycerol 3-phosphate (lysophosphatidic acid or LPA). Third, the enzyme 1-acyl-sn-glycerol-3-phosphate acyltransferase converts LPA into phosphatidic acid (PA or 1,2-diacyl-sn-glycerol 3-phosphate) by esterifying an acyl-group to the sn-2 position of the glycerol backbone. PA is then transferred to the inner mitochondrial membrane to continue cardiolipin synthesis. Fourth, magnesium-dependent phosphatidate cytidylyltransferase catalyzes the conversion of PA into CDP-diacylglycerol. Fifth, CDP-diacylglycerol--glycerol-3-phosphate 3-phosphatidyltransferase synthesizes phosphatidylglycerophosphate (PGP). Sixth, phosphatidylglycerophosphatase and protein-tyrosine phosphatase dephosphorylates PGP to form phosphatidylglycerol (PG). Last, cardiolipin synthase catalyzes the synthesis of cardiolipin by transferring a phosphatidyl group from a second CDP-diacylglycerol to PG. It requires a divalent metal cation cofactor.

Proteins
Glycerol-3-phosphate dehydrogenase [NAD(+)], cytoplasmic (GPD1, P21695); 1-Acyl-sn-glycerol-3-phosphate acyltransferase epsilon (AGPAT5, Q9NUQ2); Phosphatidate cytidylyltransferase 2 (CDS2, O95674); CDP-diacylglycerol--glycerol-3-phosphate 3-phosphatidyltransferase, mitochondrial (PGS1, Q32NB8); Phosphatidylglycerophosphatase and protein-tyrosine phosphatase 1 (PTPMT1, Q8WUK0); Cardiolipin synthase (CRLS1, Q9UJA2); Glycerol-3-phosphate acyltransferase

Genes in the diagram
GPAM

Metabolites
Anteisopentadecanoyl-CoA; Anteisotridecanoyl-CoA; CDP-DG(a-13:0/a-15:0); CDP-DG(i-20:0/a-15:0); Coenzyme A; Cytidine monophosphate; Cytidine triphosphate; Dihydroxyacetone phosphate; Glycerol 3-phosphate; Hydrogen Ion; LysoPA(a-13:0/0:0); NAD; NADH; PA(a-13:0/a-15:0); PG(16:0/16:0); PGP(a-13:0/a-15:0); Phosphate; Pyrophosphate; Water

Reactions among these elements
1. Dihydroxyacetone phosphate + NADH => Glycerol 3-phosphate + NAD; catalysed by Glycerol-3-phosphate dehydrogenase [NAD(+)], cytoplasmic (GPD1)
2. Anteisotridecanoyl-CoA + Glycerol 3-phosphate => Coenzyme A + LysoPA(a-13:0/0:0); catalysed by Glycerol-3-phosphate acyltransferase (GPAM)
3. LysoPA(a-13:0/0:0) + Anteisopentadecanoyl-CoA => PA(a-13:0/a-15:0) + Coenzyme A; catalysed by 1-Acyl-sn-glycerol-3-phosphate acyltransferase epsilon (AGPAT5)
4. Cytidine triphosphate + PA(a-13:0/a-15:0) => Pyrophosphate + CDP-DG(a-13:0/a-15:0); catalysed by Phosphatidate cytidylyltransferase 2 (CDS2)
5. CDP-DG(a-13:0/a-15:0) + Glycerol 3-phosphate => PGP(a-13:0/a-15:0) + Cytidine monophosphate; catalysed by CDP-diacylglycerol--glycerol-3-phosphate 3-phosphatidyltransferase, mitochondrial (PGS1)

References
PMID 16678169, PMID 21173190, PMID 22409430, PMID 18238778